2702.493 (emmamglass/bacterialvaginosis_interactions): Vitamin B6 metabolism
Organism: Gardnerella vaginalis
3 reactions and 2 genes.
The model file names no subsystems; reactions are grouped by the subsystem or pathway that their identifiers have in BiGG, VMH, KEGG or MetaCyc, so a group may be only a fragment of its pathway.
Identifiers like gvg:HMPREF0421_20336 are KEGG genes, often of other species, which seem to stand in for this genome's matching genes.

- Pyridoxol + NADP ⇌ Pyridoxal + NADPH + H+ in the cytosol. PYRIDOXINE-4-DEHYDROGENASE-RXN (EC 1.1.1.65), encoded by gvg:HMPREF0421_20336.
- ATP + Pyridoxal ⇌ ADP + Pyridoxal phosphate + H+ in the cytosol. ATP:pyridoxal 5'-phosphotransferase (EC 2.7.1.35), no gene assigned.
- 4-(Phosphonooxy)-threonine + H2O → 4-Hydroxy-L-threonine + Phosphate in the cytosol. O-Phospho-4-hydroxy-L-threonine phospho-lyase (adding water) (EC 4.2.3.1), encoded by gvg:HMPREF0421_20865.